A KEGG organism pathway
Organism: Halomonas sp. M1 (Prokaryotes > Bacteria > other Gammaproteobacteria > Halomonas)
The steps and any description are KEGG's general ones. This genome's genes are matched to them by orthology.
Only part of this genome's gene assignments is listed here.

## Reactions
* Sulfate => Adenylyl sulfate. ATP + Sulfate <=> Diphosphate + Adenylyl sulfate (R00529, EC 2.7.7.4). Catalysed by sulfate adenylyltransferase subunit 1: cysN (P8S55_04555); sulfate adenylyltransferase subunit 2: cysD (P8S55_04560).
* Thiosulfate => Sulfate. Thiosulfate + 5 H2O + 8 Ferricytochrome c <=> 2 Sulfate + 8 Ferrocytochrome c + 10 H+ (R10151). Catalysed by sulfur-oxidizing protein SoxY: soxZ (P8S55_07460).
* Links Tetrathionate and Thiosulfate. Tetrathionate + 2 e- <=> 2 Thiosulfate (R10150). Catalysed by tetrathionate reductase subunit A: P8S55_16135; tetrathionate reductase subunit C: nrfD (P8S55_16140).

Name of this pathway: Sulfur cycle - Halomonas sp. M1
KEGG pathway hamz01320
Class: Pathway map

Sulfur is one of the six most common chemical elements CHNOPS that constitute living organisms. This map shows a biogeochemical cycle of sulfur compounds and how different microorganisms are responsible for chemical transformations under different environments including atmospheric, hydrospheric and lithospheric environments. Details of chemical reactions and responsible enzymes are shown in map00920 for Sulfur metabolism. Here chemical transformations are represented by KEGG modules, including sulfur reduction from elemental sulfur to hydrogen sulfide by sulfur-reducing bacteria and archaea, sulfide oxidation from hydrogen sulfide to elemental sulfur by sulfur-oxidizing phototrophs, sulfur oxidataion from thiosulfate to sulfate by sulfur-oxidizing chemotrophs, dissimilatory sulfate reduction by sulfate-reducing bacteria and archaea, and assimilatory sulfate reduction by both prokaryotes and eukaryotes excluding animals.
